Cholesterol metabolism in Clostridioides difficile 630
Subsystem of AGORA2 Clostridioides difficile 630, a genome-scale metabolic model of Clostridioides difficile 630, version 2.01. It holds 6 reactions and 6 genes.

1. Dimethylallyltranstransferase (DMATT), EC 2.5.1.1
   Dimethylallyl diphosphate + Isopentenyl diphosphate => Geranyl diphosphate + Diphosphate  (cytosol)
   Genes: CDIF630_RS06840 and unknown genes

2. Geranyltranstransferase (GRTT), EC 2.5.1.10
   Geranyl diphosphate + Isopentenyl diphosphate => Farnesyl diphosphate + Diphosphate  (cytosol)
   Genes: (unknown gene and CDIF630_RS06840 and unknown genes or CDIF630_RS06840

3. Farnesyltranstransferase (FRTT), EC 2.5.1.29
   Farnesyl diphosphate + Isopentenyl diphosphate => 2-trans,6-trans,10-trans-geranylgeranyl diphosphate(3-) + Diphosphate  (cytosol)
   Genes: CDIF630_RS17895

4. Farnesyltranstransferase (Trans, Trans, Cis-Geranylgeranyl Diphosphate-Generating) (FT), EC 2.5.1.-
   Farnesyl diphosphate + Isopentenyl diphosphate => Diphosphate + trans,trans,cis-Geranylgeranyl diphosphate  (cytosol)
   Genes: CDIF630_RS15175 or CDIF630_RS11915

5. Squalene epoxidase (nad[c]) (SQLE)
   H+ + NADH + O2 + squalene => (S)-2,3-epoxysqualene + H2O + NAD+  (cytosol)
   Genes: KNZ77_RS08015

6. (S)-2,3-epoxysqualene synthase (SSQEPXS), EC 5.4.99.7
   lanosterol => (S)-2,3-epoxysqualene  (cytosol)
   Genes: CDIF630_RS07840

Genes: CDIF630_RS06840, CDIF630_RS17895, CDIF630_RS15175, CDIF630_RS11915, KNZ77_RS08015, CDIF630_RS07840